P_copri (behzadk/ParaGEM), a genome-scale metabolic model of an organism or community that the file does not name: subsystems with one or two reactions
The model file names no subsystems; reactions are grouped by the subsystem or pathway that their identifiers have in BiGG, VMH, KEGG or MetaCyc, so a group may be only a fragment of its pathway.

Ubiquinone and other terpenoid-quinone biosynthesis
1. 2 succinyl 6 hydroxy 2 4 cyclohexadiene 1 carboxylate synthase, EC 2.2.1.9, 2.5.1.64, 4.1.1.71
   2-Oxoglutarate + H+ + Isochorismate → 2-Succinyl-6-hydroxy-2,4-cyclohexadiene-1-carboxylate + CO2 + Pyruvate  (cytosol)
   Genes: EFB36081_1

Pentose and glucuronate interconversions
1. Alpha-N-arabinofuranosidase
   2 H2O + Alpha-L-Arabinan (3 subunits) → 3 L-Arabinose  (extracellular space)
   Genes: EFB34675_1

Lipids
1. Acetyl CoA C acyltransferase  decanoyl CoA, EC 2.3.1.16
   Acetyl-CoA + Decanoyl CoA ⇌ 3-Oxododecanoyl-CoA + CoA  (cytosol)
2. Acyl CoA dehydrogenase  decanoyl CoA, EC 1.1.1, 1.3.99.3
   NAD+ + Decanoyl CoA ⇌ Trans-Dec-2-enoyl-CoA + H+ + NADH  (cytosol)
   Genes: EFB35924_1

Aminosugars metabolism
1. Phosphoacetylglucosamine mutase, EC 5.4.2.3
   N-Acetyl-D-glucosamine 6-phosphate ⇌ N-Acetyl-D-glucosamine 1-phosphate  (cytosol)

Fatty Acid Degradation
1. Acyl-CoA dehydrogenase (butanoyl-CoA), EC 1.3.99.2
   Crotonoyl-CoA + H+ + NADH → Butanoyl-CoA + NAD+  (cytosol)
   Genes: EFB35924_1
2. Acyl-CoA dehydrogenase (hexanoyl-CoA), EC 1.3.1.44
   H+ + Trans-Hex-2-enoyl-CoA + NADH → Hexanoyl-CoA (n-C6:0CoA) + NAD+  (cytosol)
   Genes: EFB35924_1

Propanoate metabolism
1. Acetyl-CoA synthase (propionate), EC 6.2.1.17
   ATP + CoA + Propionate (n-C3:0) → AMP + Propanoyl-CoA + Diphosphate  (cytosol)
   Genes: EFB35552_1
2. Propionyl-CoA carboxylase, EC 6.4.1.3
   ATP + Bicarbonate + Propanoyl-CoA → ADP + H+ + (S)-Methylmalonyl-CoA + Phosphate  (cytosol)
   Genes: EFB36280_1

Nucleotides and nucleic acids
1. Deoxycytidine kinase, EC 2.7.1.145, 2.7.1.213, 2.7.1.74
   ATP + Deoxycytidine → ADP + DCMP + H+  (cytosol)
   Genes: EFB36832_1

Nucleotides
1. Adenylate kinase (d form)
   DAMP + DATP ⇌ 2 DADP  (cytosol)
   Genes: EFB34388_1

Coenzymes and prosthetic groups
1. 4 amino 5 hydroxymethyl 2 methylpyrimidine synthetase
   5-amino-1-(5-phospho-D-ribosyl)imidazole + H2O → 4-Amino-5-hydroxymethyl-2-methylpyrimidine + Glycolaldehyde + 0.5 O2 + Phosphate  (cytosol)
   Genes: EFB34583_1

IMP Biosynthesis
1. Phosphoribosylaminoimidazole carboxylase, EC 4.1.1.21
   5-amino-1-(5-phospho-D-ribosyl)imidazole + CO2 ⇌ 5-amino-1-(5-phospho-D-ribosyl)imidazole-4-carboxylate + H+  (cytosol)
   Genes: EFB34977_1

Purine metabolism
1. Allantoin transport in via proton symport
   Allantoin [extracellular space] + H+ [extracellular space] ⇌ Allantoin [cytosol] + H+ [cytosol]
2. Deoxyadenosine kinase, EC 2.7.1.76
   ATP + Deoxyadenosine → ADP + DAMP + H+  (cytosol)
   Genes: EFB36832_1

Phenylalanine, tyrosine and tryptophan biosynthesis
1. Anthranilate synthase 2, EC 4.1.3.27
   Chorismate + Ammonium → Anthranilate + H+ + H2O + Pyruvate  (cytosol)
   Genes: EFB36948_1 and EFB36949_1

Carbohydrates and related molecules
1. Arabinose reductase, EC 1.1.1.2, 1.1.1.21
   L-Arabinose + H+ + NADPH ⇌ NADP+ + L Arabinitol  (cytosol)
   Genes: EFB36770_1
2. Alpha N arabinofuranosidase
   3 H2O + Alpha L Arabinan → 3 L-Arabinose  (extracellular space)
   Genes: EFB35183_1 or EFB36367_1

Starch and sucrose metabolism
1. Beta-glucosidase, EC 3.2.1.74
   H2O + Cellobiose → 2 D-Glucose  (cytosol)
   Genes: EFB35044_1 or EFB35662_1
2. Alpha glucosidase, EC 3.2.1.20
   H2O + Maltose → 2 D-Glucose  (cytosol)
   Genes: EFB34687_1 or EFB34690_1

Cellulose Metabolism
1. Cellobiose phosphorylase, EC 2.4.1.20
   Phosphate + Cellobiose ⇌ D-Glucose 1-phosphate + D-Glucose  (cytosol)
   Genes: EFB35423_1

Lysine biosynthesis
1. Dihydrodipicolinate reductase (NADH) reversible, EC 1.3.1.26
   2,3-Dihydrodipicolinate + H+ + NADH ⇌ NAD+ + 2,3,4,5-Tetrahydrodipicolinate  (cytosol)
   Genes: EFB34267_1

Riboflavin metabolism
1. GTP cyclohydrolase II
   GTP + 3 H2O → Formate + 2 H+ + Diphosphate + 2 5 Diamino 6 hydroxy 4 5 phosphoribosylamino pyrimidine  (cytosol)
   Genes: EFB34068_1
2. Diaminohydroxyphosphoribosylaminopyrimidine deaminase
   H+ + H2O + 2 5 Diamino 6 hydroxy 4 5 phosphoribosylamino pyrimidine → 5-Amino-6-(5'-phosphoribosylamino)uracil + Ammonium  (cytosol)
   Genes: EFB35226_1

Fatty acid activation
1. Fatty acid  CoA ligase  hexadecanoate, EC 6.2.1.3
   ATP + CoA + Hexadecanoate (n-C16:0) → AMP + Palmitoyl-CoA (n-C16:0CoA) + Diphosphate  (cytosol)
   Genes: EFB35621_1

Fatty acid synthesis
1. Fatty acid biosynthesis (n-C16:1)
   2 H+ + Malonyl-[acyl-carrier protein] + Myristoyl-ACP (n-C14:0ACP) + NADPH → Acyl carrier protein + CO2 + H2O + Cis-hexadec-9-enoyl-[acyl-carrier protein] (n-C16:1) + NADP+  (cytosol)

Central Metabolism
1. Fumarate reductase / succinate dehydrogenase (irreversible) (periplasmic, membrane potential dissipating)
   Menaquinone 8 [cytosol] + Succinate [cytosol] + 2 H+ [periplasm] → Fumarate [cytosol] + 2 H+ [cytosol] + Menaquinol 8 [cytosol]
   Genes: EFB34333_1 and EFB34334_1 and EFB34335_1
2. Pyruvate,phosphate dikinase., EC 2.7.9.1
   ATP + Phosphate + Pyruvate → AMP + H+ + Phosphoenolpyruvate + Diphosphate  (cytosol)
   Genes: EFB36246_1

Glucan Metabolism
1. Glucan hydrolysis by beta-1,4- and beta-1,3 glucosidase
   3 H2O + Beta-1,3/1,4-glucan (Barley, n=4, Glc beta1->3,4 Glc) → 4 D-Glucose  (cytosol)
   Genes: EFB35044_1 or EFB35662_1
2. Glucan hydrolysis by beta-1,4- and beta-1,3 glucosidase
   5 H2O + Beta-1,3/1,4-glucan (Barley, n=6, Glc beta1->3,4 Glc) → 6 D-Glucose  (cytosol)
   Genes: EFB35044_1 or EFB35662_1

Glyoxylate Metabolism
1. Glycerate kinase, EC 2.7.1.31
   ATP + (R)-Glycerate → 3-Phospho-D-glycerate + ADP + H+  (cytosol)
   Genes: EFB36798_1

Glycogen Metabolism
1. Glycogen hydrolysis by samylases
   1124 H2O + Glycogen (n=1500 repeat units) (glc alpha 1,4/6 glc) → 750 D-Glucose + 375 Maltose  (extracellular space)
   Genes: EFB34687_1

Glutathione metabolism
1. Glutathione peridoxase, EC 1.11.1.9
   2 Reduced glutathione + Hydrogen peroxide → Oxidized glutathione + 2 H2O  (cytosol)
   Genes: EFB36121_1

Butanoate metabolism
1. HCO3 equilibration reaction, EC 4.2.1.1
   CO2 + H2O ⇌ H+ + Bicarbonate  (cytosol)
   Genes: EFB35825_1 (can also be spontaneous)

Tyrosine metabolism
1. 2-hydroxyhepta-2,4-diene-1,7-dioate isomerase
   2-Hydroxyhepta-2-4-dienedioate ⇌ 2-Oxohept-3-ene-1,7-dioate  (cytosol)
   Genes: EFB35168_1

Laminarine Metabolism
1. Laminaribiase
   H2O + Laminaribiose → 2 D-Glucose  (cytosol)
   Genes: EFB35044_1 or EFB35662_1

Polyprenyl Metabolism
1. 2C-methyl-D-erythritol 2,4 cyclodiphosphate dehydratase
   2-C-methyl-D-erythritol 2,4-cyclodiphosphate + H+ → 1-hydroxy-2-methyl-2-(E)-butenyl 4-diphosphate + H2O  (cytosol)

Inositol phosphate metabolism
1. Myo Inositol 1 phosphate synthase, EC 5.5.1.4
   D-Glucose 6-phosphate → 1D-myo-Inositol 1-phosphate  (cytosol)
   Genes: EFB35537_1

Membrane bioenergetics
1. NADH dehydrogenase  Menaquinone 7  no proton
   H+ + NADH + Menaquinone 7 → NAD+ + Menaquinol 7  (cytosol)
   Genes: EFB35836_1
2. Nitrate reductase
   2 H+ [cytosol] + Nitrate [cytosol] + Menaquinol 7 [cytosol] → H2O [cytosol] + Nitrite [cytosol] + 2 H+ [extracellular space] + Menaquinone 7 [cytosol]

Biomass and maintenance functions
1. Nucleoside-triphosphatase (ATP), EC 3.6.4.9
   ATP + H2O → ADP + H+ + Phosphate  (cytosol)
   Genes: EFB34809_1 or EFB34952_1 or EFB36015_1 or EFB36024_1
2. ATP maintenance requirement, EC 3.6.1.15, 3.6.1.3, 3.6.1.5
   ATP + H2O → ADP + H+ + Phosphate  (cytosol)
   Genes: none (spontaneous)

TCA cycle
1. Pyruvate carboxylase, EC 6.4.1.1
   ATP + Bicarbonate + Pyruvate → ADP + H+ + Oxaloacetate + Phosphate  (cytosol)
   Genes: EFB36282_1 or EFB36688_1

Glycolysis
1. PDH2
   CoA + FMN + H+ + Pyruvate → Acetyl-CoA + CO2 + Reduced FMN  (cytosol)

Pyridoxine Metabolism
1. Pyridoxal oxidase, EC 1.4.3.5
   2 Hydrogen peroxide + Pyridoxamine → 2 H2O + Ammonium + 0.5 O2 + Pyridoxal  (cytosol)

Energy Metabolism
1. Rubredoxin oxidoreductase
   NADH + 2 Rubredoxin oxidized → H+ + NAD+ + 2 Rubredoxin reduced  (cytosol)
   Genes: EFB33671_1 and EFB34321_1

Secondary transporters
1. D sorbitol transport in via proton symport
   H+ [extracellular space] + D-Sorbitol [extracellular space] → H+ [cytosol] + D-Sorbitol [cytosol]
   Genes: EFB35671_1

Cofactor Metabolism
1. SHCHF2
   Fe2+ + Sirohydrochlorin 2 → 2 H+ + Siroheme  (cytosol)

Glycogen and sucrose metabolism
1. Sucrose phosphate synthase, EC 2.4.1.14
   D-Fructose 6-phosphate + UDPglucose → H+ + Sucrose 6-phosphate + UDP  (cytosol)
   Genes: EFB35163_1

Alanine, aspartate and glutamate metabolism
1. Serine-pyruvate aminotransferase, EC 2.6.1.51
   Pyruvate + L-Serine ⇌ L-Alanine + Hydroxypyruvate  (cytosol)

Oxidoreduction of electron transfer metabolites
1. Succinyl-coA reductase (NADPH), EC 1.2.1.76
   H+ + NADPH + Succinyl-CoA ⇌ CoA + NADP+ + Succinic semialdehyde  (cytosol)

SUC transport
1. Sucrose transport in via ABC transport
   ATP [cytosol] + H2O [cytosol] + Sucrose [extracellular space] → ADP [cytosol] + H+ [cytosol] + Phosphate [cytosol] + Sucrose [cytosol]

Lipopolysaccharide biosynthesis
1. DTDP-4-dehydrorhamnose reductase, EC 1.1.1.133
   DTDP-L-rhamnose + NADP+ ⇌ DTDP-4-dehydro-6-deoxy-L-mannose + H+ + NADPH  (cytosol)
   Genes: EFB36146_1

Cofactor and Prosthetic Group Metabolism
1. Hydrogen peroxide reductase (thioredoxin), EC 1.11.1.16
   Hydrogen peroxide + Reduced thioredoxin → 2 H2O + Oxidized thioredoxin  (cytosol)
   Genes: EFB36121_1 or (EFB35476_1 and EFB35831_1) or (EFB35831_1 and EFB35937_1)

Glycine, serine, alanine, and threonine metabolism
1. L-allo-Threonine Aldolase, EC 4.1.2.5
   L-Allo-threonine → Acetaldehyde + Glycine  (cytosol)
   Genes: EFB36212_1
2. Threonine aldolase, EC 4.1.2.5
   L-Threonine → Acetaldehyde + Glycine  (cytosol)
   Genes: EFB35067_1 or EFB36212_1

Aminosugar metabolism
1. UDP-N-acetyl-D-glucosamine 2-epimerase (Hydrolysis), EC 5.1.3.7
   H2O + UDP-N-acetyl-D-glucosamine → N-Acetyl-D-mannosamine + H+ + UDP  (cytosol)
   Genes: EFB34530_1